One subsystem of iUMNK88_1353 (pascalaldo/bigg_models_data), a genome-scale metabolic model of an organism or community that the file does not name: 126 reactions and 76 genes.
The model file names no subsystems; reactions are grouped by the subsystem or pathway that their identifiers have in BiGG, VMH, KEGG or MetaCyc, so a group may be only a fragment of its pathway.

reaction | equation | compartment | EC | gene rule | PMID
silver transport out via proton antiport | silver [cytosol] + H+ [extracellular space] → silver [extracellular space] + H+ [cytosol] | several | - | UMNK88_601 and UMNK88_602 and UMNK88_603 and UMNK88_604 | -
aerobactin reductase | 2 Aerobactin + FADH2 → 2 aerobactin minus Fe3 + FAD + 2 Fe2+ + 2 H+ | cytosol | - | - | -
aerobactin secretion (to periplasm) | aerobactin minus Fe3 [cytosol] + H+ [periplasm] → aerobactin minus Fe3 [periplasm] + H+ [cytosol] | several | - | - | -
iron (Fe+2) transport out via proton antiport (periplasm) | Fe2+ [cytosol] + H+ [periplasm] → Fe2+ [periplasm] + H+ [cytosol] | several | - | UMNK88_4752 | -
iron (II) transport via ABC system (periplasm) | ATP [cytosol] + Fe2+ [periplasm] + H2O [cytosol] → ADP [cytosol] + Fe2+ [cytosol] + H+ [cytosol] + Phosphate [cytosol] | several | - | UMNK88_4176 | -
iron (II) transport in via proton symport (periplasm) | Fe2+ [periplasm] + H+ [periplasm] → Fe2+ [cytosol] + H+ [cytosol] | several | - | UMNK88_2991 | -
iron (+2) transport in via permease (no H+) | Fe2+ [periplasm] → Fe2+ [cytosol] | several | - | UMNK88_3792 | -
ferroxidase | 4 Fe2+ + 4 H+ + O2 → 4 Fe3+ + 2 H2O | periplasm | 1.16.3.1 | UMNK88_121 | -
iron (III) transport via ABC system (periplasm to cytoplasm) | ATP [cytosol] + Fe3+ [periplasm] + H2O [cytosol] → ADP [cytosol] + Fe3+ [cytosol] + H+ [cytosol] + Phosphate [cytosol] | several | 3.6.3.30 | - | -
aerobactin reductase | 2 Aerobactin + Reduced FMN → 2 aerobactin minus Fe3 + 2 Fe2+ + FMN + 2 H+ | cytosol | - | - | -
aerobactin reductase | 2 Aerobactin + Reduced riboflavin → 2 aerobactin minus Fe3 + 2 Fe2+ + 2 H+ + Riboflavin | cytosol | - | - | -
aerobactin Fe-loading reaction (spontaneous) | aerobactin minus Fe3 + Fe3+ → Aerobactin | extracellular space | - | none (spontaneous) | -
calcium (Ca+2) transport out via proton antiport (periplasm) | Calcium [cytosol] + H+ [periplasm] → Calcium [periplasm] + H+ [cytosol] | several | - | UMNK88_1535 | -
calcium / sodium antiporter (1:1) | Calcium [cytosol] + Sodium [periplasm] ⇌ Calcium [periplasm] + Sodium [cytosol] | several | - | UMNK88_3958 | -
chloride transport out via proton antiport (2:1) (periplasm) | 2 Chloride [periplasm] + H+ [cytosol] → 2 Chloride [cytosol] + H+ [periplasm] | several | - | UMNK88_159 or UMNK88_2052 | -
coprogen(Fe(III)) reductase | 2 coprogen + FADH2 → 2 coprogen unloaded (no Fe(III)) + FAD + 2 Fe2+ + 2 H+ | cytosol | - | - | -
coprogen unloaded secretion | coprogen unloaded (no Fe(III)) [cytosol] + H+ [periplasm] → coprogen unloaded (no Fe(III)) [periplasm] + H+ [cytosol] | several | - | - | -
coprogen unloaded secretion (extracellular) | coprogen unloaded (no Fe(III)) [periplasm] + H+ [periplasm] → coprogen unloaded (no Fe(III)) [extracellular space] + H+ [cytosol] | several | - | - | -
coprogen Fe-loading reaction (spontaneaous) | coprogen unloaded (no Fe(III)) + Fe3+ → coprogen | extracellular space | - | none (spontaneous) | -
coprogen(Fe(III)) reductase | 2 coprogen + Reduced FMN → 2 coprogen unloaded (no Fe(III)) + 2 Fe2+ + FMN + 2 H+ | cytosol | - | - | -
coprogen(Fe(III)) reductase | 2 coprogen + Reduced riboflavin → 2 coprogen unloaded (no Fe(III)) + 2 Fe2+ + 2 H+ + Riboflavin | cytosol | - | - | -
Copper (Cu +1) ABC transporter (periplasm) | ATP [cytosol] + Cu+ [cytosol] + H2O [cytosol] → ADP [cytosol] + Cu+ [periplasm] + H+ [cytosol] + Phosphate [cytosol] | several | 3.6.3.54 | UMNK88_537 | -
Cuprous Oxidase (Cu+1) | 4 Cu+ + 4 H+ + O2 → 4 Cu2+ + 2 H2O | periplasm | 1.16.3 | UMNK88_121 | -
copper transport in via permease (no H+) | Cu2+ [periplasm] → Cu2+ [cytosol] | several | - | UMNK88_3792 | -
Copper (Cu+2) ABC transporter (periplasm) | ATP [cytosol] + Cu2+ [cytosol] + H2O [cytosol] → ADP [cytosol] + Cu2+ [periplasm] + H+ [cytosol] + Phosphate [cytosol] | several | 3.6.3, 3.6.3.4 | UMNK88_4239 | -
Cyanide sulfurtransferase (periplasmic) | Hydrogen cyanide + Thiosulfate → H+ + Sulfite + Thiocyanate | periplasm | 2.8.1.1 | UMNK88_1644 | -
FMNH2-dependent monooxygenase | Reduced FMN + Isethionic acid + O2 → FMN + Glycolaldehyde + H2O + H+ + Sulfite | cytosol | 1.14.14.5 | UMNK88_1090 | -
FMNH2-dependent monooxygenase (methanesulfonate) | Reduced FMN + methanesulfonate + O2 → Formaldehyde + FMN + H2O + H+ + Sulfite | cytosol | 1.14.14.34, 1.14.14.5, 1.14.14. | UMNK88_1090 | -
FMNH2-dependent monooxygenase (ethanesulfonate) | ethanesulfonate + Reduced FMN + O2 → Acetaldehyde + FMN + H2O + H+ + Sulfite | cytosol | - | UMNK88_1090 | -
FMNH2-dependent monooxygenase (butanesulfonate) | butanesulfonate + Reduced FMN + O2 → Butanal + FMN + H2O + H+ + Sulfite | cytosol | 1.14.14.5 | UMNK88_1090 | -
FMNH2-dependent monooxygenase (sulfoacetate) | Reduced FMN + O2 + sulfoacetate → FMN + Glyoxylate + H2O + H+ + Sulfite | cytosol | - | UMNK88_1090 | -
iron transport from ferric-dicitrate via ABC system (periplasm) | ATP [cytosol] + Fe(III)dicitrate [periplasm] + H2O [cytosol] → ADP [cytosol] + 2 Citrate [cytosol] + Fe3+ [cytosol] + H+ [cytosol] + Phosphate [cytosol] | several | - | UMNK88_5229 and UMNK88_5228 and UMNK88_5227 and UMNK88_5225 | -
ferric 2,3-dihydroxybenzoylserine transport via ABC system (periplasm) | ATP [cytosol] + ferric 2,3-dihydroxybenzoylserine [periplasm] + H2O [cytosol] → ADP [cytosol] + ferric 2,3-dihydroxybenzoylserine [cytosol] + H+ [cytosol] + Phosphate [cytosol] | several | - | UMNK88_625 and UMNK88_620 and UMNK88_623 and UMNK88_622 | -
release of Fe(III) from ferric 2,3-dihydroxybenzoylserine | ferric 2,3-dihydroxybenzoylserine → 2,3-dihydroxybenzoylserine + Fe3+ | cytosol | - | - | -
ferric-dicitrate transport via ABC system (periplasm) | ATP [cytosol] + Fe(III)hydroxamate [periplasm] + H2O [cytosol] → ADP [cytosol] + Fe(III)hydroxamate [cytosol] + H+ [cytosol] + Phosphate [cytosol] | several | - | UMNK88_157 and UMNK88_155 and UMNK88_156 | -
Fe(III)hydroxamate reductase | FADH2 + 2 Fe(III)hydroxamate → FAD + 2 Fe2+ + 2 Fe(III)hydoxamate, unloaded + 2 H+ | cytosol | - | - | -
Fe(III)hydroxamate unloaded secretion | Fe(III)hydoxamate, unloaded [cytosol] + H+ [periplasm] → Fe(III)hydoxamate, unloaded [periplasm] + H+ [cytosol] | several | - | - | -
Fe(III)hydroxamate unloaded secretion (extracellular) | Fe(III)hydoxamate, unloaded [periplasm] + H+ [periplasm] → Fe(III)hydoxamate, unloaded [extracellular space] + H+ [cytosol] | several | - | - | -
Fe(III) hydroxamate Fe-loading reaction (spontaneaous) | Fe3+ + Fe(III)hydoxamate, unloaded → Fe(III)hydroxamate | extracellular space | - | none (spontaneous) | -
Fe(III)hydroxamate reductase | 2 Fe(III)hydroxamate + Reduced FMN → 2 Fe2+ + 2 Fe(III)hydoxamate, unloaded + FMN + 2 H+ | cytosol | - | - | -
Fe(III)hydroxamate reductase | 2 Fe(III)hydroxamate + Reduced riboflavin → 2 Fe2+ + 2 Fe(III)hydoxamate, unloaded + 2 H+ + Riboflavin | cytosol | - | - | -
ferrichrome transport via ABC system (periplasm) | ATP [cytosol] + Ferrichrome [periplasm] + H2O [cytosol] → ADP [cytosol] + Ferrichrome [cytosol] + H+ [cytosol] + Phosphate [cytosol] | several | 3.6.3.34 | UMNK88_157 and UMNK88_155 and UMNK88_156 | -
Ferrichrome reductase | FADH2 + 2 Ferrichrome → FAD + 2 Fe2+ + 2 Ferrichrome minus Fe(III) + 2 H+ | cytosol | - | - | -
ferrichrome (minus Fe) secretion (to periplasm) | Ferrichrome minus Fe(III) [cytosol] + H+ [periplasm] → Ferrichrome minus Fe(III) [periplasm] + H+ [cytosol] | several | - | - | -
ferrichrome (minus Fe) secretion (to extracellular) | Ferrichrome minus Fe(III) [periplasm] + H+ [periplasm] → Ferrichrome minus Fe(III) [extracellular space] + H+ [cytosol] | several | - | - | -
ferrichrome Fe(III)-loading reaction (spontaneous) | Fe3+ + Ferrichrome minus Fe(III) → Ferrichrome | extracellular space | - | none (spontaneous) | -
Ferrichrome reductase | 2 Ferrichrome + Reduced FMN → 2 Fe2+ + 2 Ferrichrome minus Fe(III) + FMN + 2 H+ | cytosol | - | - | -
Ferrichrome reductase | 2 Ferrichrome + Reduced riboflavin → 2 Fe2+ + 2 Ferrichrome minus Fe(III) + 2 H+ + Riboflavin | cytosol | - | - | -
Fe-enterobactin transport via ABC system (periplasm) | ATP [cytosol] + Fe-enterobactin [periplasm] + H2O [cytosol] → ADP [cytosol] + Fe-enterobactin [cytosol] + H+ [cytosol] + Phosphate [cytosol] | several | 3.6.3.34 | UMNK88_625 and UMNK88_620 and UMNK88_623 and UMNK88_622 | -
Enterochelin Esterase (Fe containing) | Fe-enterobactin + 3 H2O → 3 2,3-dihydroxybenzoylserine + Fe3+ + 3 H+ | cytosol | - | UMNK88_616 | -
Fe-enterobactin reduction (Fe(III)-unloading) | FADH2 + 2 Fe-enterobactin → 2 Enterochelin + FAD + 2 Fe2+ + 2 H+ | cytosol | - | - | -
Enterochelin Esterase | Enterochelin + 3 H2O → 3 2,3-dihydroxybenzoylserine + 3 H+ | cytosol | 3.1.1 | UMNK88_616 | -
Glycosyl transferase | Enterochelin + UDPglucose → Enterobactin monoglycosylated + H+ + UDP | cytosol | - | UMNK88_1247 | -
Glycosyl transferase | Enterobactin monoglycosylated + UDPglucose → H+ + Salmochelin-S4 + UDP | cytosol | - | UMNK88_1247 | -
enterobactin hydrolase | Enterochelin + H2O → 2-3-dihydroxybenzoylserine trimer | cytosol | - | UMNK88_1248 or UMNK88_616 | -
Fe-enterobactin reduction (Fe(III)-unloading) | 2 Fe-enterobactin + Reduced FMN → 2 Enterochelin + 2 Fe2+ + FMN + 2 H+ | cytosol | - | - | -
Fe-enterobactin reduction (Fe(III)-unloading) | 2 Fe-enterobactin + Reduced riboflavin → 2 Enterochelin + 2 Fe2+ + 2 H+ + Riboflavin | cytosol | - | - | -
enterochelin transport (secretion periplasm) | Enterochelin [periplasm] + H+ [periplasm] → Enterochelin [extracellular space] + H+ [cytosol] | several | - | UMNK88_3788 | -
enterobactin Fe(III) binding (spontaneous) | Enterochelin + Fe3+ → Fe-enterobactin | extracellular space | - | none (spontaneous) | -
ferroxamine transport via ABC system (periplasm) | ATP [cytosol] + ferroxamine [periplasm] + H2O [cytosol] → ADP [cytosol] + ferroxamine [cytosol] + H+ [cytosol] + Phosphate [cytosol] | several | - | UMNK88_157 and UMNK88_155 and UMNK88_156 | -
ferroxamine reductase | FADH2 + 2 ferroxamine → FAD + 2 Fe2+ + 2 ferroxamine minus Fe(3) + 2 H+ | cytosol | - | UMNK88_5283 | -
ferroxamine (minus Fe3) secretion (to periplasm) | ferroxamine minus Fe(3) [cytosol] + H+ [periplasm] → ferroxamine minus Fe(3) [periplasm] + H+ [cytosol] | several | - | - | -
ferroxamine (minus Fe3) secretion (to extracellular) | ferroxamine minus Fe(3) [periplasm] + H+ [periplasm] → ferroxamine minus Fe(3) [extracellular space] + H+ [cytosol] | several | - | - | -
ferroxamine Fe3-loading reaction (spontaneous) | Fe3+ + ferroxamine minus Fe(3) → ferroxamine | extracellular space | - | none (spontaneous) | -
ferroxamine reductase | 2 ferroxamine + Reduced FMN → 2 Fe2+ + 2 ferroxamine minus Fe(3) + FMN + 2 H+ | cytosol | - | UMNK88_5283 | -
ferroxamine reductase | 2 ferroxamine + Reduced riboflavin → 2 Fe2+ + 2 ferroxamine minus Fe(3) + 2 H+ + Riboflavin | cytosol | - | UMNK88_5283 | -
Hydrogen sulfide oxidation | Hydrogen sulfide + 2 O2 → 2 H+ + Sulfate | cytosol | - | - | -
Mercury (Hg+2) ABC transporter (periplasm) | ATP [cytosol] + H2O [cytosol] + Hg2+ [cytosol] → ADP [cytosol] + H+ [cytosol] + Hg2+ [periplasm] + Phosphate [cytosol] | several | - | UMNK88_4239 | -
mercury (Hg+2) transport out via proton antiport (periplasm) | H+ [periplasm] + Hg2+ [cytosol] → H+ [cytosol] + Hg2+ [periplasm] | several | - | UMNK88_4752 | -
magnesium (Mg+2) transport in/out via proton antiport (periplasm) | 2 H+ [cytosol] + magnesium [periplasm] ⇌ 2 H+ [periplasm] + magnesium [cytosol] | several | - | - | -
magnesium (+2) transport in via diffusion | magnesium [periplasm] → magnesium [cytosol] | several | - | UMNK88_4629 | -
Magnesium (Mg+2) ABC transporter (ubtake, periplasm) | ATP [cytosol] + H2O [cytosol] + magnesium [periplasm] → ADP [cytosol] + H+ [cytosol] + magnesium [cytosol] + Phosphate [cytosol] | several | 3.6.3.2 | UMNK88_5189 | -
molybdate transport via ABC system (periplasm) | ATP [cytosol] + H2O [cytosol] + Molybdate [periplasm] → ADP [cytosol] + H+ [cytosol] + Molybdate [cytosol] + Phosphate [cytosol] | several | 3.6.3.29 | (UMNK88_802 and UMNK88_803 and UMNK88_805) or (UMNK88_3025 and UMNK88_3027 and UMNK88_3026 and UMNK88_4754) or (UMNK88_3025 and UMNK88_3028 and UMNK88_3027 and UMNK88_3026) | -
nitrious oxide transport (diffusion) | Nitrous oxide [periplasm] ⇌ Nitrous oxide [cytosol] | several | - | none (spontaneous) | -
sodium proton antiporter (H:NA is 1.5) (periplasm) | 3 H+ [periplasm] + 2 Sodium [cytosol] → 3 H+ [cytosol] + 2 Sodium [periplasm] | several | - | UMNK88_1499 | -
sodium proton antiporter (H:NA is 2) (periplasm) | 2 H+ [periplasm] + Sodium [cytosol] → 2 H+ [cytosol] + Sodium [periplasm] | several | - | UMNK88_15 | -
sodium transport out via proton antiport (cytoplasm to periplasm) | H+ [periplasm] + Sodium [cytosol] → H+ [cytosol] + Sodium [periplasm] | several | - | UMNK88_883 or UMNK88_1535 | -
ammonia reversible transport (periplasm) | Ammonium [periplasm] ⇌ Ammonium [cytosol] | several | - | UMNK88_504 (can also be spontaneous) | -
NO transport (diffusion) | Nitric oxide [periplasm] ⇌ Nitric oxide [cytosol] | several | - | none (spontaneous) | -
o2 transport via diffusion (periplasm) | O2 [periplasm] ⇌ O2 [cytosol] | several | - | none (spontaneous) | -
phosphate reversible transport via symport (periplasm) | H+ [periplasm] + Phosphate [periplasm] ⇌ H+ [cytosol] + Phosphate [cytosol] | several | - | UMNK88_3744 | -
phosphate transport via ABC system (uptake, periplasm) | ATP [cytosol] + H2O [cytosol] + Phosphate [periplasm] → ADP [cytosol] + H+ [cytosol] + 2 Phosphate [cytosol] | several | 3.6.3.27 | UMNK88_4538 and UMNK88_4537 and UMNK88_4539 and UMNK88_4540 | -
selenate transport via proton symport (periplasm) | 2 H+ [periplasm] + Selenate [periplasm] → 2 H+ [cytosol] + Selenate [cytosol] | several | - | UMNK88_3025 and UMNK88_3028 and UMNK88_3027 and UMNK88_3026 | -
selenite transport via proton symport (periplasm) | H+ [periplasm] + selenite [periplasm] → H+ [cytosol] + selenite [cytosol] | several | - | UMNK88_3025 and UMNK88_3028 and UMNK88_3027 and UMNK88_3026 | -
selenate glutathione reductase | 4 Reduced glutathione + 2 H+ + selenite → Selenodiglutathione + Oxidized glutathione + 3 H2O | cytosol | - | - | -
selenate glutathione reductase II | Selenodiglutathione + H+ + NADPH → Glutathiolselenolate + Reduced glutathione + NADP+ | cytosol | - | - | -
selenate glutathione reductase III | Glutathiolselenolate + NADPH → Reduced glutathione + NADP+ + Selenide | cytosol | - | - | -
arsenate reductase | arsenate + 2 Reduced glutathione → arsenite + Oxidized glutathione + H2O | cytosol | 1.20.4.1 | UMNK88_4280 and UMNK88_1331 | -
SO2 transport via diffusion (periplasm) | sulfur dioxide [periplasm] ⇌ sulfur dioxide [cytosol] | several | - | none (spontaneous) | -
sulfate transport in via proton symport (periplasm to cytoplasm) | H+ [periplasm] + Sulfate [periplasm] → H+ [cytosol] + Sulfate [cytosol] | several | - | UMNK88_1522 | -
sulfate transport via ABC system (periplasm) | ATP [cytosol] + H2O [cytosol] + Sulfate [periplasm] → ADP [cytosol] + H+ [cytosol] + Phosphate [cytosol] + Sulfate [cytosol] | several | 3.6.3.25 | (UMNK88_3025 and UMNK88_3028 and UMNK88_3027 and UMNK88_3026) or (UMNK88_802 and UMNK88_803 and UMNK88_805) or (UMNK88_3025 and UMNK88_3027 and UMNK88_3026 and UMNK88_4754) | -
thiosulfate transport via ABC system (periplasm) | ATP [cytosol] + H2O [cytosol] + Thiosulfate [periplasm] → ADP [cytosol] + H+ [cytosol] + Phosphate [cytosol] + Thiosulfate [cytosol] | several | 3.6.3.25 | (UMNK88_3025 and UMNK88_3028 and UMNK88_3027 and UMNK88_3026) or (UMNK88_3025 and UMNK88_3027 and UMNK88_3026 and UMNK88_4754) | -
tungstate transport via ABC system (periplasm) | ATP [cytosol] + H2O [cytosol] + tungstate [periplasm] → ADP [cytosol] + H+ [cytosol] + Phosphate [cytosol] + tungstate [cytosol] | several | 3.6.3.55 | UMNK88_802 and UMNK88_803 and UMNK88_805 | -
Salmochelin S4 Fe III binding spontaneous | Fe3+ + Salmochelin-S4 → Salmochelin-S4-Fe-III | extracellular space | - | none (spontaneous) | -
Salmochelin s2 Fe III sequestration | Fe3+ + Salmochelin-S2 → Salmochelin-S2-Fe-III | extracellular space | - | none (spontaneous) | -
Salmochelin S4 Fe III transport via ABC system periplasm | ATP [cytosol] + H2O [cytosol] + Salmochelin-S4-Fe-III [periplasm] → ADP [cytosol] + H+ [cytosol] + Phosphate [cytosol] + Salmochelin-S4-Fe-III [cytosol] | several | - | UMNK88_625 and UMNK88_620 and UMNK88_623 and UMNK88_622 | -
Salmochelin S4 Fe III reduction Fe III unloading | Reduced FMN + 2 Salmochelin-S4-Fe-III → 2 Fe2+ + FMN + 2 H+ + 2 Salmochelin-S4 | cytosol | - | UMNK88_1248 | -
Salmochelin S4 Fe III reduction Fe III unloading | Reduced riboflavin + 2 Salmochelin-S4-Fe-III → 2 Fe2+ + 2 H+ + Riboflavin + 2 Salmochelin-S4 | cytosol | - | UMNK88_1248 | -
Salmochelin S4 Fe III reduction Fe III unloading | FADH2 + 2 Salmochelin-S4-Fe-III → FAD + 2 Fe2+ + 2 H+ + 2 Salmochelin-S4 | cytosol | - | UMNK88_1248 | -
Salmochelin s2 Fe III transport via ABC system periplasm | ATP [cytosol] + H2O [cytosol] + Salmochelin-S2-Fe-III [periplasm] → ADP [cytosol] + H+ [cytosol] + Phosphate [cytosol] + Salmochelin-S2-Fe-III [cytosol] | several | - | UMNK88_625 and UMNK88_620 and UMNK88_623 and UMNK88_622 | -
salmochelin s2 Fe III reduction and offloading | FADH2 + 2 Salmochelin-S2-Fe-III → FAD + 2 Fe2+ + 2 H+ + 2 Salmochelin-S2 | cytosol | - | UMNK88_1248 | -
Salmochelin s2 hydrolase | H2O + Salmochelin-S2 → Salmochelin-S1 + Salmochelin-SX | cytosol | - | UMNK88_1248 | -
Salmochelin s1 hydrolase | H2O + Salmochelin-S1 → 2,3-dihydroxybenzoylserine + Salmochelin-SX | cytosol | - | UMNK88_1248 | -
salmochelin s2 Fe III reduction and offloading | Reduced FMN + 2 Salmochelin-S2-Fe-III → 2 Fe2+ + FMN + 2 H+ + 2 Salmochelin-S2 | cytosol | - | UMNK88_1248 | -
salmochelin s2 Fe III reduction and offloading | Reduced riboflavin + 2 Salmochelin-S2-Fe-III → 2 Fe2+ + 2 H+ + Riboflavin + 2 Salmochelin-S2 | cytosol | - | UMNK88_1248 | -
Cadmium (Cd+2) ABC transporter (periplasm) | ATP [cytosol] + Cadmium [cytosol] + H2O [cytosol] → ADP [cytosol] + Cadmium [periplasm] + H+ [cytosol] + Phosphate [cytosol] | several | 3.6.3.3, 3.6.3.46 | UMNK88_4239 | -
cadmium (+2) transport in via permease (no H+) | Cadmium [periplasm] → Cadmium [cytosol] | several | - | UMNK88_3792 | -
cadmium (Cd+2) transport out via proton antiport (periplasm) | Cadmium [cytosol] + H+ [periplasm] → Cadmium [periplasm] + H+ [cytosol] | several | - | UMNK88_4752 or UMNK88_789 | -
Cobalt (Co+2) ABC transporter (periplasm) | ATP [cytosol] + Co2+ [cytosol] + H2O [cytosol] → ADP [cytosol] + Co2+ [periplasm] + H+ [cytosol] + Phosphate [cytosol] | several | - | UMNK88_4239 | -
cobalt transport in via permease (no H+) | Co2+ [periplasm] → Co2+ [cytosol] | several | - | UMNK88_3792 or UMNK88_4629 | -
cobalt (Co+2) transport out via proton antiport (periplasm) | Co2+ [cytosol] + H+ [periplasm] → Co2+ [periplasm] + H+ [cytosol] | several | - | UMNK88_789 or UMNK88_4752 | -
Potassium ABC transporter (periplasm) | ATP [cytosol] + H2O [cytosol] + potassium [periplasm] → ADP [cytosol] + H+ [cytosol] + potassium [cytosol] + Phosphate [cytosol] | several | 3.6.3.10, 3.6.3.12 | UMNK88_735 and UMNK88_734 and UMNK88_733 | -
potassium transport out via proton antiport (periplasm) | H+ [periplasm] + potassium [cytosol] → H+ [cytosol] + potassium [periplasm] | several | - | UMNK88_1535 or UMNK88_883 or UMNK88_4115 or UMNK88_47 | -
potassium transport in via proton symport (periplasm) | H+ [periplasm] + potassium [periplasm] → H+ [cytosol] + potassium [cytosol] | several | - | (UMNK88_1624 and UMNK88_4050 and UMNK88_4677) or UMNK88_1570 or UMNK88_4559 | -
manganese (Mn+2) transport out via proton antiport (periplasm) | H+ [periplasm] + Mn2+ [cytosol] → H+ [cytosol] + Mn2+ [periplasm] | several | - | UMNK88_4752 or UMNK88_789 | -
manganese transport in via permease (no H+) | Mn2+ [periplasm] → Mn2+ [cytosol] | several | - | UMNK88_3792 | -
Nickle (Ni+2) ABC transporter (periplasm) | ATP [cytosol] + H2O [cytosol] + nickel [cytosol] → ADP [cytosol] + H+ [cytosol] + nickel [periplasm] + Phosphate [cytosol] | several | 3.6.3.24 | UMNK88_4239 | -
nickel (+2) transport in via permease (no H+) | nickel [periplasm] → nickel [cytosol] | several | - | UMNK88_4629 | -
nickle (Ni+2) transport out via proton antiport (periplasm) | H+ [periplasm] + nickel [cytosol] → H+ [cytosol] + nickel [periplasm] | several | - | UMNK88_4752 or UMNK88_789 | -
nickel transport via ABC system (uptake, periplasm) | ATP [cytosol] + H2O [cytosol] + nickel [periplasm] → ADP [cytosol] + H+ [cytosol] + nickel [cytosol] + Phosphate [cytosol] | several | 3.6.3.24 | (UMNK88_4246 and UMNK88_4247 and UMNK88_4248 and UMNK88_4249 and UMNK88_4250) or UMNK88_5189 | -
nitrite transport in via proton symport, reversible (periplasm) | H+ [periplasm] + Nitrite [periplasm] ⇌ H+ [cytosol] + Nitrite [cytosol] | several | - | UMNK88_4133 or UMNK88_1543 | -
nitrate transport in via nitrite antiport (periplasm) | Nitrite [cytosol] + Nitrate [periplasm] → Nitrite [periplasm] + Nitrate [cytosol] | several | - | UMNK88_1543 | -
Zinc (Zn+2) ABC transporter, efflux (periplasm) | ATP [cytosol] + H2O [cytosol] + Zinc [cytosol] → ADP [cytosol] + H+ [cytosol] + Phosphate [cytosol] + Zinc [periplasm] | several | 3.6.3.5 | UMNK88_4239 | -
zinc transport in via permease (no H+) | Zinc [periplasm] → Zinc [cytosol] | several | - | UMNK88_3792 | -
zinc (Zn+2) transport out via proton antiport (periplasm) | H+ [periplasm] + Zinc [cytosol] → H+ [cytosol] + Zinc [periplasm] | several | - | UMNK88_4752 or UMNK88_789 | -
zinc (Zn+2) transport via ABC system (periplasm) | ATP [cytosol] + H2O [cytosol] + Zinc [periplasm] → ADP [cytosol] + H+ [cytosol] + Phosphate [cytosol] + Zinc [cytosol] | several | 3.6.3.5 | UMNK88_2329 and UMNK88_2331 and UMNK88_2330 | -

Genes: UMNK88_601, UMNK88_602, UMNK88_603, UMNK88_604, UMNK88_4280, UMNK88_1331, UMNK88_1535, UMNK88_3958, UMNK88_4239, UMNK88_4752, UMNK88_789, UMNK88_3792, UMNK88_159, UMNK88_2052, UMNK88_4629, UMNK88_121, UMNK88_537, UMNK88_1644, UMNK88_616, UMNK88_1090, UMNK88_4176, UMNK88_2991, UMNK88_5229, UMNK88_5228, UMNK88_5227, UMNK88_5225, UMNK88_625, UMNK88_620, UMNK88_623, UMNK88_622, UMNK88_157, UMNK88_155, UMNK88_156, UMNK88_3788, UMNK88_5283, UMNK88_735, UMNK88_734, UMNK88_733, UMNK88_1624, UMNK88_4050, UMNK88_4677, UMNK88_1570, UMNK88_4559, UMNK88_883, UMNK88_4115, UMNK88_47, UMNK88_5189, UMNK88_802, UMNK88_803, UMNK88_805, UMNK88_3025, UMNK88_3027, UMNK88_3026, UMNK88_4754, UMNK88_3028, UMNK88_1499, UMNK88_15, UMNK88_504, UMNK88_4246, UMNK88_4247, UMNK88_4248, UMNK88_4249, UMNK88_4250, UMNK88_4133, UMNK88_1543, UMNK88_3744, UMNK88_4538, UMNK88_4537, UMNK88_4539, UMNK88_4540, UMNK88_1522, UMNK88_2329, UMNK88_2331, UMNK88_2330, UMNK88_1247, UMNK88_1248

Subsystem: Inorganic Ion Transport and Metabolism